Generated by homology with MetaCyc database (JunGeng/Microbiota-D3): sucrose degradation IV (sucrose phosphorylase)
Organism: Streptococcus vestibularis ATCC 49124
3 reactions and 3 genes.

1. fructokinase;ATP:D-fructose 6-phosphotransferase;manno(fructo)kinase (FRUCTOKINASE-RXN), EC 2.7.1.4
   ATP + beta-D-fructofuranose → ADP + beta-D-fructofuranose 6-phosphate + H+  (system)
   Genes: WP_003096052.1

2. phosphohexose isomerase;phosphoglucose isomerase;glucose-6-phosphate isomerase;Glucose-6-phosphate isomerase;glucose 6-phosphate isomerase (PGLUCISOM-RXN), EC 5.3.1.9
   D-glucose-6-phosphate ⇌ beta-D-fructofuranose 6-phosphate  (system)
   Genes: WP_003098105.1

3. phosphoglucomutase;alpha-phosphoglucomutase (PHOSPHOGLUCMUT-RXN), EC 5.4.2.2
   alpha-D-glucopyranose 1-phosphate ⇌ D-glucose-6-phosphate  (system)
   Genes: WP_003094572.1

Genes: WP_003096052.1, WP_003094572.1, WP_003098105.1